A KEGG organism pathway
Organism: 'Prunus avium' virescence phytoplasma (Prokaryotes > Bacteria > Mycoplasmatota > Phytoplasma)
Projected from a reference pathway through KEGG orthologs, so not all of it need apply to this organism.
Only part of this genome's gene assignments is listed here.

Reactions
* Glycine <=> Ammonia. Glycine + Tetrahydrofolate + NAD+ <=> 5,10-Methylenetetrahydrofolate + Ammonia + CO2 + NADH + H+ (R01221, EC 1.4.1.27). Catalysed by dihydrolipoyl dehydrogenase: lpdA (JNO41_02245).
* Pyruvate <=> Phosphoenolpyruvate. ATP + Pyruvate <=> ADP + Phosphoenolpyruvate (R00200, EC 2.7.1.40). Catalysed by pyruvate kinase: pyk (JNO41_01475).
* Pyruvate <=> Acetyl-CoA. Pyruvate + CoA + NAD+ <=> Acetyl-CoA + CO2 + NADH + H+ (R00209, EC 1.2.1.104). Catalysed by dihydrolipoyl dehydrogenase: lpdA.
* 2-Oxoglutarate <=> Succinyl-CoA. 2-Oxoglutarate + CoA + NAD+ <=> Succinyl-CoA + CO2 + NADH + H+ (R08549, EC 1.2.1.105). Catalysed by dihydrolipoyl dehydrogenase: lpdA.
* 2-Oxoadipate <=> Glutaryl-CoA. 2-Oxoadipate + CoA + NAD+ <=> Glutaryl-CoA + CO2 + NADH + H+ (R01933, EC 1.2.1.-). Catalysed by dihydrolipoyl dehydrogenase: lpdA.
* Enzyme N6-(dihydrolipoyl)lysine + NAD+ <=> Enzyme N6-(lipoyl)lysine + NADH + H+ (R07618, EC 1.8.1.4). Catalysed by dihydrolipoyl dehydrogenase: lpdA.

Name of this pathway: Biosynthesis of secondary metabolites - 'Prunus avium' virescence phytoplasma
KEGG pathway pavv01110
Class: Pathway map
